Biosynthesis of cofactors - Aquabacter sp. L1I39 (part 1 of 2)
KEGG pathway aqi01240
Organism: Aquabacter sp. L1I39 (Prokaryotes > Bacteria > Alphaproteobacteria > Aquabacter)
Genes are placed on KEGG's reference pathway by orthology. The organism may not use every step.
Class: Pathway map

NAD biosynthesis, aspartate => quinolinate => NAD (module M00115, complete in this genome)
(1) L-Aspartate => Iminoaspartate. L-Aspartate + Oxygen <=> Iminoaspartate + Hydrogen peroxide (R00481, EC 1.4.3.16). Catalysed by L-aspartate oxidase: J5J86_19310. Alternatively: L-Aspartate + NAD+ <=> Iminoaspartate + NADH + H+ (R07410, EC 1.4.1.21). Catalysed by aspartate dehydrogenase: J5J86_01745. Alternatively: L-Aspartate + NADP+ <=> Iminoaspartate + NADPH + H+ (R07407, EC 1.4.1.21). Catalysed by aspartate dehydrogenase: J5J86_01745.
(2) Iminoaspartate => Quinolinate. Quinolinate + 2 H2O + Orthophosphate <=> Iminoaspartate + Glycerone phosphate (R04292, EC 2.5.1.72). Catalysed by quinolinate synthase: nadA (J5J86_19315).
(3) Quinolinate => Nicotinate D-ribonucleotide. Nicotinate D-ribonucleotide + Diphosphate + CO2 <=> Quinolinate + 5-Phospho-alpha-D-ribose 1-diphosphate (R03348, EC 2.4.2.19). Catalysed by nicotinate-nucleotide pyrophosphorylase (carboxylating): J5J86_19305.
(4) Nicotinate D-ribonucleotide => Deamino-NAD+. ATP + Nicotinate D-ribonucleotide <=> Diphosphate + Deamino-NAD+ (R03005, EC 2.7.7.18). Catalysed by nicotinate-nucleotide adenylyltransferase: J5J86_14375.
(5) Deamino-NAD+ => NAD+. ATP + Deamino-NAD+ + Ammonia <=> AMP + Diphosphate + NAD+ (R00189, EC 6.3.1.5). Catalysed by NAD+ synthase: J5J86_04610. Alternatively: ATP + Deamino-NAD+ + L-Glutamine + H2O <=> AMP + Diphosphate + NAD+ + L-Glutamate (R00257, EC 6.3.5.1). Catalysed by NAD+ synthase (glutamine-hydrolysing): J5J86_04455.

Pyrimidine ribonucleotide biosynthesis, UMP => UDP/UTP,CDP/CTP (module M00052, complete in this genome)
(1) UMP <=> UDP. ATP + UMP <=> ADP + UDP (R00158, EC 2.7.4.22). Catalysed by uridylate kinase: J5J86_23340.
(2) UDP <=> UTP. ATP + UDP <=> ADP + UTP (R00156, EC 2.7.4.6). Catalysed by nucleoside-diphosphate kinase: ndk (J5J86_14295).
(3) UTP => CTP. ATP + UTP + Ammonia <=> ADP + Orthophosphate + CTP (R00571, EC 6.3.4.2). Catalysed by CTP synthase: J5J86_08660. Alternatively: ATP + UTP + L-Glutamine + H2O <=> ADP + Orthophosphate + CTP + L-Glutamate (R00573, EC 6.3.4.2). Catalysed by CTP synthase: J5J86_08660.
(4) CTP <=> CDP. ATP + CDP <=> ADP + CTP (R00570, EC 2.7.4.6). Catalysed by nucleoside-diphosphate kinase: ndk.

Coenzyme A biosynthesis, pantothenate => CoA (module M00120, complete in this genome)
(1) Pantothenate => D-4'-Phosphopantothenate. ATP + Pantothenate <=> ADP + D-4'-Phosphopantothenate (R03018, EC 2.7.1.33). Catalysed by type I pantothenate kinase: J5J86_19060.
(2) D-4'-Phosphopantothenate => (R)-4'-Phosphopantothenoyl-L-cysteine. CTP + D-4'-Phosphopantothenate + L-Cysteine <=> CMP + Diphosphate + (R)-4'-Phosphopantothenoyl-L-cysteine (R04231, EC 6.3.2.5). Catalysed by phosphopantothenoylcysteine decarboxylase / phosphopantothenate---cysteine ligase: coaBC (J5J86_19975).
(3) (R)-4'-Phosphopantothenoyl-L-cysteine => Pantetheine 4'-phosphate. (R)-4'-Phosphopantothenoyl-L-cysteine <=> Pantetheine 4'-phosphate + CO2 (R03269, EC 4.1.1.36). Catalysed by phosphopantothenoylcysteine decarboxylase / phosphopantothenate---cysteine ligase: coaBC.
(4) Pantetheine 4'-phosphate => Dephospho-CoA. ATP + Pantetheine 4'-phosphate <=> Diphosphate + Dephospho-CoA (R03035, EC 2.7.7.3). Catalysed by pantetheine-phosphate adenylyltransferase: coaD (J5J86_17060).
(5) Dephospho-CoA => CoA. ATP + Dephospho-CoA <=> ADP + CoA (R00130, EC 2.7.1.24). Catalysed by dephospho-CoA kinase: J5J86_07950.

Biotin biosynthesis, pimeloyl-ACP/CoA => biotin (module M00123, complete in this genome)
(1) Pimeloyl-[acyl-carrier protein] => 8-Amino-7-oxononanoate. Pimeloyl-[acyl-carrier protein] + L-Alanine <=> 8-Amino-7-oxononanoate + Acyl-carrier protein + CO2 (R10124, EC 2.3.1.47). Catalysed by 8-amino-7-oxononanoate synthase: J5J86_06360.
(2) New starting compound: Pimeloyl-CoA => 8-Amino-7-oxononanoate. Pimeloyl-CoA + L-Alanine <=> 8-Amino-7-oxononanoate + CoA + CO2 (R03210, EC 2.3.1.47). Catalysed by 8-amino-7-oxononanoate synthase: J5J86_06360.
(3) 8-Amino-7-oxononanoate => 7,8-Diaminononanoate. S-Adenosyl-L-methionine + 8-Amino-7-oxononanoate <=> S-Adenosyl-4-methylthio-2-oxobutanoate + 7,8-Diaminononanoate (R03231, EC 2.6.1.62). Catalysed by adenosylmethionine---8-amino-7-oxononanoate aminotransferase: J5J86_06370.
(4) 7,8-Diaminononanoate => Dethiobiotin. ATP + 7,8-Diaminononanoate + CO2 <=> ADP + Orthophosphate + Dethiobiotin (R03182, EC 6.3.3.3). Catalysed by dethiobiotin synthetase: bioD (J5J86_06365).
(5) Dethiobiotin => Biotin. Dethiobiotin + Sulfur donor + 2 S-Adenosyl-L-methionine + 2 e- + 2 H+ <=> Biotin + 2 L-Methionine + 2 5'-Deoxyadenosine (R01078, EC 2.8.1.6). Catalysed by biotin synthase: bioB (J5J86_06355).

Molybdenum cofactor biosynthesis, GTP => molybdenum cofactor (module M00880, complete in this genome)
(1) GTP => (8S)-3',8-Cyclo-7,8-dihydroguanosine 5'-triphosphate. GTP + S-Adenosyl-L-methionine + Reduced acceptor <=> (8S)-3',8-Cyclo-7,8-dihydroguanosine 5'-triphosphate + 5'-Deoxyadenosine + L-Methionine + Acceptor (R09394, EC 4.1.99.22). Catalysed by GTP 3',8-cyclase: moaA (J5J86_03400), moaA (J5J86_03940).
(2) (8S)-3',8-Cyclo-7,8-dihydroguanosine 5'-triphosphate => Precursor Z. (8S)-3',8-Cyclo-7,8-dihydroguanosine 5'-triphosphate + H2O <=> Precursor Z + Diphosphate (R11372, EC 4.6.1.17). Catalysed by cyclic pyranopterin monophosphate synthase: moaC (J5J86_17845).
(3) Precursor Z => Molybdopterin. Precursor Z + 2 Thiocarboxy-[sulfur-carrier protein] <=> Molybdopterin + 2 Sulfur-carrier protein (R09395, EC 2.8.1.12). Catalysed by molybdopterin synthase catalytic subunit: J5J86_16045.
(4) Molybdopterin => Adenylated molybdopterin. ATP + Molybdopterin <=> Diphosphate + Adenylated molybdopterin (R09726, EC 2.7.7.75). Catalysed by molybdopterin adenylyltransferase: moaB (J5J86_12630); molybdopterin adenylyltransferase: mog (J5J86_03405).
(5) Adenylated molybdopterin => Molybdoenzyme molybdenum cofactor. Adenylated molybdopterin + Molybdate <=> Molybdoenzyme molybdenum cofactor + AMP + H2O (R09735, EC 2.10.1.1). Catalysed by molybdopterin molybdotransferase: J5J86_17850.

Adenine ribonucleotide biosynthesis, IMP => ADP,ATP (module M00049, complete in this genome)
(1) IMP => N6-(1,2-Dicarboxyethyl)-AMP. GTP + IMP + L-Aspartate <=> GDP + Orthophosphate + N6-(1,2-Dicarboxyethyl)-AMP (R01135, EC 6.3.4.4). Catalysed by adenylosuccinate synthase: J5J86_07785.
(2) N6-(1,2-Dicarboxyethyl)-AMP => AMP. N6-(1,2-Dicarboxyethyl)-AMP <=> Fumarate + AMP (R01083, EC 4.3.2.2). Catalysed by adenylosuccinate lyase: J5J86_12095.
(3) AMP => ADP. ATP + AMP <=> 2 ADP (R00127, EC 2.7.4.3). Catalysed by adenylate kinase: J5J86_11830.
(4) ADP => ATP. ATP + NDP <=> ADP + Nucleoside triphosphate (R00331, EC 2.7.4.6). Catalysed by nucleoside-diphosphate kinase: ndk.

C1-unit interconversion, prokaryotes (module M00140, complete in this genome)
(1) Tetrahydrofolate => 5,10-Methylenetetrahydrofolate. 5,10-Methylenetetrahydrofolate + Glycine + H2O <=> Tetrahydrofolate + L-Serine (R00945, EC 2.1.2.1). Catalysed by glycine hydroxymethyltransferase: J5J86_01930, J5J86_13020.
(2) 5,10-Methylenetetrahydrofolate <=> 5,10-Methenyltetrahydrofolate. 5,10-Methylenetetrahydrofolate + NADP+ <=> 5,10-Methenyltetrahydrofolate + NADPH (R01220, EC 1.5.1.5). Catalysed by methylenetetrahydrofolate dehydrogenase (NADP+) / methenyltetrahydrofolate cyclohydrolase: folD (J5J86_17160).
(3) 5,10-Methenyltetrahydrofolate <=> 10-Formyltetrahydrofolate. 5,10-Methenyltetrahydrofolate + H2O <=> 10-Formyltetrahydrofolate + H+ (R01655, EC 3.5.4.9). Catalysed by methylenetetrahydrofolate dehydrogenase (NADP+) / methenyltetrahydrofolate cyclohydrolase: folD.
(4) 10-Formyltetrahydrofolate => Tetrahydrofolate. Tetrahydrofolate + Formate + ATP <=> ADP + Orthophosphate + 10-Formyltetrahydrofolate (R00943, EC 6.3.4.3). Catalysed by formate--tetrahydrofolate ligase: J5J86_04615.

Lipoic acid biosynthesis, plants and bacteria, octanoyl-ACP => dihydrolipoyl-E2/H (module M00881, complete in this genome)
(1) Octanoyl-[acp] => [Lipoyl-carrier protein E2]-N6-octanoyl-L-lysine. Octanoyl-[acp] + Lipoyl-carrier protein E2 <=> [Lipoyl-carrier protein E2]-N6-octanoyl-L-lysine + Acyl-carrier protein (R12427, EC 2.3.1.181). Catalysed by lipoyl(octanoyl) transferase: lipB (J5J86_17580).
(2) [Lipoyl-carrier protein E2]-N6-octanoyl-L-lysine => Enzyme N6-(dihydrolipoyl)lysine. [Lipoyl-carrier protein E2]-N6-octanoyl-L-lysine + [Fe-S] cluster scaffold protein carrying a [4Fe-4S]2+ cluster + 2 S-Adenosyl-L-methionine + 2 Reduced [2Fe-2S] ferredoxin + 8 H+ <=> Enzyme N6-(dihydrolipoyl)lysine + [Fe-S] cluster scaffold protein + 2 Hydrogen sulfide + 4 Fe2+ + 2 L-Methionine + 2 5'-Deoxyadenosine + 2 Oxidized [2Fe-2S] ferredoxin (R12423, EC 2.8.1.8). Catalysed by lipoyl synthase: lipA (J5J86_15905).
(3) From the substrate of step 1: Octanoyl-[acp] => [Glycine cleavage system H]-N6-octanoyl-L-lysine. Octanoyl-[acp] + Glycine cleavage system H <=> [Glycine cleavage system H]-N6-octanoyl-L-lysine + Acyl-carrier protein (R12428, EC 2.3.1.181). Catalysed by lipoyl(octanoyl) transferase: lipB.
(4) [Glycine cleavage system H]-N6-octanoyl-L-lysine => Dihydrolipoylprotein. [Glycine cleavage system H]-N6-octanoyl-L-lysine + [Fe-S] cluster scaffold protein carrying a [4Fe-4S]2+ cluster + 2 S-Adenosyl-L-methionine + 2 Reduced [2Fe-2S] ferredoxin + 8 H+ <=> Dihydrolipoylprotein + [Fe-S] cluster scaffold protein + 2 Hydrogen sulfide + 4 Fe2+ + 2 L-Methionine + 2 5'-Deoxyadenosine + 2 Oxidized [2Fe-2S] ferredoxin (R12424, EC 2.8.1.8). Catalysed by lipoyl synthase: lipA.

Glutathione biosynthesis, glutamate => glutathione (module M00118, complete in this genome)
(1) L-Glutamate => gamma-L-Glutamyl-L-cysteine. ATP + L-Glutamate + L-Cysteine <=> ADP + Orthophosphate + gamma-L-Glutamyl-L-cysteine (R00894, EC 6.3.2.2). Catalysed by glutamate---cysteine ligase: J5J86_13120.
(2) gamma-L-Glutamyl-L-cysteine => Glutathione. ATP + gamma-L-Glutamyl-L-cysteine + Glycine <=> ADP + Orthophosphate + Glutathione (R00497, EC 6.3.2.3). Catalysed by glutathione synthase: gshB (J5J86_00120).

Cobalamin biosynthesis, aerobic, uroporphyrinogen III => precorrin 2 => cobyrinate a,c-diamide (module M00925, partly present)
(1) Uroporphyrinogen III => Precorrin 2. 2 S-Adenosyl-L-methionine + Uroporphyrinogen III <=> 2 S-Adenosyl-L-homocysteine + Precorrin 2 (R03194, EC 2.1.1.107). Catalysed by uroporphyrin-III C-methyltransferase / precorrin-2 dehydrogenase / sirohydrochlorin ferrochelatase: cobA (J5J86_07085).
(2) Precorrin 2 => Precorrin 3A. S-Adenosyl-L-methionine + Precorrin 2 <=> S-Adenosyl-L-homocysteine + Precorrin 3A + H+ (R03948, EC 2.1.1.130). Catalysed by precorrin-2/cobalt-factor-2 C20-methyltransferase: J5J86_10030.
(3) Precorrin 3A => Precorrin 3B. Precorrin 3A + Oxygen + NADH + H+ <=> Precorrin 3B + NAD+ + H2O (R05217, EC 1.14.13.83). Catalysed by precorrin-3B synthase: J5J86_10040.
(4) Precorrin 3B => Precorrin 4. S-Adenosyl-L-methionine + Precorrin 3B <=> S-Adenosyl-L-homocysteine + Precorrin 4 (R05180, EC 2.1.1.131). Catalysed by precorrin-3B C17-methyltransferase / cobalt-factor III methyltransferase: cobJ (J5J86_10025).
(5) Precorrin 4 => Precorrin 5. S-Adenosyl-L-methionine + Precorrin 4 <=> S-Adenosyl-L-homocysteine + Precorrin 5 (R05181, EC 2.1.1.133). Catalysed by precorrin-4/cobalt-precorrin-4 C11-methyltransferase: cobM (J5J86_10010).
(6) Precorrin 5 => Precorrin 6X. Precorrin 6X + Acetate + S-Adenosyl-L-homocysteine <=> Precorrin 5 + S-Adenosyl-L-methionine + H2O (R05219, EC 2.1.1.152). Catalysed by precorrin-6A synthase: cobF (J5J86_10000).
(7) Precorrin 6X => Precorrin 6Y. Precorrin 6Y + NADP+ <=> Precorrin 6X + NADPH + H+ (R05150, EC 1.3.1.54). Catalysed by precorrin-6A/cobalt-precorrin-6A reductase: J5J86_10020.
(8) Precorrin 6Y => Precorrin 8X. 2 S-Adenosyl-L-methionine + Precorrin 6Y <=> 2 S-Adenosyl-L-homocysteine + Precorrin 8X + CO2 (R05149, EC 2.1.1.132). Catalysed by precorrin-6B C5,15-methyltransferase / cobalt-precorrin-6B C5,C15-methyltransferase: cbiE (J5J86_10015).
(9) Precorrin 8X <=> Hydrogenobyrinate (R05177, EC 5.4.99.61). Catalysed by precorrin-8X/cobalt-precorrin-8 methylmutase: J5J86_10035.
(10) Hydrogenobyrinate => Hydrogenobyrinate a,c diamide. Hydrogenobyrinate + 2 L-Glutamine + 2 ATP + 2 H2O <=> Hydrogenobyrinate a,c diamide + 2 Orthophosphate + 2 L-Glutamate + 2 ADP (R05224, EC 6.3.5.9). Catalysed by cobyrinic acid a,c-diamide synthase: J5J86_10005.
(11) Hydrogenobyrinate a,c diamide => Cob(II)yrinate a,c diamide. Hydrogenobyrinate a,c diamide + Cobalt ion + ATP + H2O <=> Cob(II)yrinate a,c diamide + Orthophosphate + ADP + H+ (R05227, EC 6.6.1.2). Catalysed by cobaltochelatase CobN: cobN (J5J86_10045); cobaltochelatase CobS: cobS (J5J86_02285); cobaltochelatase CobT: cobT (J5J86_02290).

Cobalamin biosynthesis, anaerobic, uroporphyrinogen III => sirohydrochlorin => cobyrinate a,c-diamide (module M00924, partly present)
(1) Uroporphyrinogen III => Precorrin 2. Reaction R03194 (cobA), as in step 1 of module M00925.
(2) Precorrin 2 => Sirohydrochlorin. Precorrin 2 + NAD+ <=> Sirohydrochlorin + NADH + H+ (R03947, EC 1.3.1.76). Catalysed by uroporphyrin-III C-methyltransferase / precorrin-2 dehydrogenase / sirohydrochlorin ferrochelatase: cobA.
(3) Sirohydrochlorin => Cobalt-sirohydrochlorin. Reaction R05807. No gene is listed for this step.
(4) Cobalt-sirohydrochlorin => Cobalt-factor III. Cobalt-sirohydrochlorin + S-Adenosyl-L-methionine <=> Cobalt-factor III + S-Adenosyl-L-homocysteine (R05808, EC 2.1.1.151). Catalysed by precorrin-2/cobalt-factor-2 C20-methyltransferase: J5J86_10030.
(5) Cobalt-factor III => Cobalt-precorrin 4. S-Adenosyl-L-methionine + Cobalt-factor III + Reduced acceptor <=> S-Adenosyl-L-homocysteine + Cobalt-precorrin 4 + Acceptor (R11580, EC 2.1.1.272). Catalysed by precorrin-3B C17-methyltransferase / cobalt-factor III methyltransferase: cobJ.
(6) Cobalt-precorrin 4 => Cobalt-precorrin 5A. Cobalt-precorrin 4 + S-Adenosyl-L-methionine <=> Cobalt-precorrin 5A + S-Adenosyl-L-homocysteine (R05810, EC 2.1.1.271). Catalysed by precorrin-4/cobalt-precorrin-4 C11-methyltransferase: cobM.
(7) Cobalt-precorrin 5A => Cobalt-precorrin 5B. Reaction R07772. No gene is listed for this step.
(8) Cobalt-precorrin 5B => Cobalt-precorrin 6. Reaction R07773. No gene is listed for this step.
(9) Cobalt-precorrin 6 => Cobalt-dihydro-precorrin 6. Cobalt-precorrin 6 + NADH + H+ <=> Cobalt-dihydro-precorrin 6 + NAD+ (R05812, EC 1.3.1.106). Catalysed by precorrin-6A/cobalt-precorrin-6A reductase: J5J86_10020.
(10) Cobalt-dihydro-precorrin 6 => Cobalt-precorrin 7. Cobalt-dihydro-precorrin 6 + S-Adenosyl-L-methionine <=> Cobalt-precorrin 7 + S-Adenosyl-L-homocysteine + CO2 (R07774, EC 2.1.1.196). Catalysed by precorrin-6B C5,15-methyltransferase / cobalt-precorrin-6B C5,C15-methyltransferase: cbiE.
(11) Cobalt-precorrin 7 => Cobalt-precorrin 8. Cobalt-precorrin 7 + S-Adenosyl-L-methionine <=> Cobalt-precorrin 8 + S-Adenosyl-L-homocysteine (R07775, EC 2.1.1.289). Catalysed by precorrin-6B C5,15-methyltransferase / cobalt-precorrin-6B C5,C15-methyltransferase: cbiE.
(12) Cobalt-precorrin 8 <=> Cobyrinate (R05814, EC 5.4.99.60). Catalysed by precorrin-8X/cobalt-precorrin-8 methylmutase: J5J86_10035.
(13) Cobyrinate => Cob(II)yrinate a,c diamide. Cobyrinate + 2 L-Glutamine + 2 ATP + 2 H2O <=> Cob(II)yrinate a,c diamide + 2 L-Glutamate + 2 ADP + 2 Orthophosphate (R05815, EC 6.3.5.11). Catalysed by cobyrinic acid a,c-diamide synthase: J5J86_10005.

Heme biosynthesis, plants and bacteria, glutamate => heme (module M00121, partly present)
(1) L-Glutamate => L-Glutamyl-tRNA(Glu). tRNA(Glu) + L-Glutamate + ATP <=> L-Glutamyl-tRNA(Glu) + Diphosphate + AMP (R05578, EC 6.1.1.17). Catalysed by glutamyl-tRNA synthetase: J5J86_09485, J5J86_17870.
(2) L-Glutamyl-tRNA(Glu) => (S)-4-Amino-5-oxopentanoate. Reaction R04109. No gene is listed for this step.
(3) (S)-4-Amino-5-oxopentanoate => 5-Aminolevulinate. 5-Aminolevulinate <=> (S)-4-Amino-5-oxopentanoate (R02272, EC 5.4.3.8). Catalysed by glutamate-1-semialdehyde 2,1-aminomutase: J5J86_10825.
(4) 5-Aminolevulinate => Porphobilinogen. 2 5-Aminolevulinate <=> Porphobilinogen + 2 H2O (R00036, EC 4.2.1.24). Catalysed by porphobilinogen synthase: hemB (J5J86_16525).
(5) Porphobilinogen => Hydroxymethylbilane. 4 Porphobilinogen + H2O <=> Hydroxymethylbilane + 4 Ammonia (R00084, EC 2.5.1.61). Catalysed by hydroxymethylbilane synthase: hemC (J5J86_20220).
(6) Hydroxymethylbilane => Uroporphyrinogen III. Hydroxymethylbilane <=> Uroporphyrinogen III + H2O (R03165, EC 4.2.1.75). Catalysed by uroporphyrinogen-III synthase: J5J86_20215.
(7) Uroporphyrinogen III => Coproporphyrinogen III. Uroporphyrinogen III <=> Coproporphyrinogen III + 4 CO2 (R03197, EC 4.1.1.37). Catalysed by uroporphyrinogen decarboxylase: J5J86_07930.
(8) Coproporphyrinogen III => Protoporphyrinogen IX. Coproporphyrinogen III + Oxygen <=> Protoporphyrinogen IX + 2 CO2 + 2 H2O (R03220, EC 1.3.3.3). Catalysed by coproporphyrinogen III oxidase: hemF (J5J86_21975). Alternatively: Coproporphyrinogen III + 2 S-Adenosyl-L-methionine <=> Protoporphyrinogen IX + 2 CO2 + 2 L-Methionine + 2 5'-Deoxyadenosine (R06895, EC 1.3.98.3). Catalysed by oxygen-independent coproporphyrinogen III oxidase: hemN (J5J86_07750).
(9) Protoporphyrinogen IX => Protoporphyrin. Reaction R03222 or R09489 or R12605. No gene is listed for this step.
(10) Protoporphyrin => Heme. Protoporphyrin + Fe2+ <=> Heme + 2 H+ (R00310, EC 4.98.1.1). Catalysed by protoporphyrin/coproporphyrin ferrochelatase: J5J86_13445.

Cobalamin biosynthesis, cobyrinate a,c-diamide => cobalamin (module M00122, partly present)
(1) Cob(II)yrinate a,c diamide => Adenosyl cobyrinate a,c diamide. 2 ATP + 2 Cob(II)yrinate a,c diamide + [Reduced NADPH---hemoprotein reductase] <=> 2 Triphosphate + 2 Adenosyl cobyrinate a,c diamide + [Oxidized NADPH---hemoprotein reductase] (R12184, EC 2.5.1.17). Catalysed by cob(I)alamin adenosyltransferase: J5J86_08095; cob(I)alamin adenosyltransferase: cobO (J5J86_10065).
(2) Adenosyl cobyrinate a,c diamide => Adenosyl cobyrinate hexaamide. Adenosyl cobyrinate a,c diamide + 4 L-Glutamine + 4 ATP + 4 H2O <=> Adenosyl cobyrinate hexaamide + 4 L-Glutamate + 4 Orthophosphate + 4 ADP (R05225, EC 6.3.5.10). Catalysed by adenosylcobyric acid synthase: J5J86_10070.
(3) Adenosyl cobyrinate hexaamide => Adenosyl cobinamide. ATP + Adenosyl cobyrinate hexaamide + (R)-1-Aminopropan-2-ol <=> ADP + Orthophosphate + Adenosyl cobinamide (R07302, EC 6.3.1.10). Catalysed by adenosylcobinamide-phosphate synthase: cobD (J5J86_09995).
(4) Adenosyl cobinamide => Adenosyl cobinamide phosphate. Adenosyl cobinamide + ATP <=> Adenosyl cobinamide phosphate + ADP (R05221, EC 2.7.1.156). Catalysed by adenosylcobinamide kinase / adenosylcobinamide-phosphate guanylyltransferase: cobU (J5J86_17740). Alternatively: Adenosyl cobinamide + GTP <=> Adenosyl cobinamide phosphate + GDP (R06558, EC 2.7.1.156). Catalysed by adenosylcobinamide kinase / adenosylcobinamide-phosphate guanylyltransferase: cobU.
* Alternative to steps 3-4: Adenosyl cobyrinate hexaamide => Adenosyl cobinamide phosphate. Adenosyl cobyrinate hexaamide + D-1-Aminopropan-2-ol O-phosphate + ATP <=> Adenosyl cobinamide phosphate + ADP + Orthophosphate (R06529, EC 6.3.1.10). Catalysed by adenosylcobinamide-phosphate synthase: cobD.
(5) Adenosyl cobinamide phosphate => Adenosine-GDP-cobinamide. Adenosyl cobinamide phosphate + GTP <=> Adenosine-GDP-cobinamide + Diphosphate (R05222, EC 2.7.7.62). Catalysed by adenosylcobinamide kinase / adenosylcobinamide-phosphate guanylyltransferase: cobU.
(6) New starting compound: Dimethylbenzimidazole => N1-(5-Phospho-alpha-D-ribosyl)-5,6-dimethylbenzimidazole. Nicotinate D-ribonucleotide + Dimethylbenzimidazole <=> Nicotinate + N1-(5-Phospho-alpha-D-ribosyl)-5,6-dimethylbenzimidazole + H+ (R04148, EC 2.4.2.21). Catalysed by nicotinate-nucleotide--dimethylbenzimidazole phosphoribosyltransferase: cobT (J5J86_16105).
(7) N1-(5-Phospho-alpha-D-ribosyl)-5,6-dimethylbenzimidazole => alpha-Ribazole. Reaction R04594. No gene is listed for this step.
(8) Adenosine-GDP-cobinamide + alpha-Ribazole => Cobamide coenzyme. Cobamide coenzyme + GMP <=> Adenosine-GDP-cobinamide + alpha-Ribazole (R05223, EC 2.7.8.26). Catalysed by adenosylcobinamide-GDP ribazoletransferase: cobS (J5J86_16780).

Riboflavin biosynthesis, plants and bacteria, GTP => riboflavin/FMN/FAD (module M00125, partly present)
(1) GTP => 2,5-Diamino-6-(5-phospho-D-ribosylamino)pyrimidin-4(3H)-one. GTP + 4 H2O <=> Formate + 2,5-Diamino-6-(5-phospho-D-ribosylamino)pyrimidin-4(3H)-one + 2 Orthophosphate (R00425, EC 3.5.4.25). Catalysed by GTP cyclohydrolase II: ribA (J5J86_14225); 3,4-dihydroxy 2-butanone 4-phosphate synthase / GTP cyclohydrolase II: ribB (J5J86_02365).
(2) 2,5-Diamino-6-(5-phospho-D-ribosylamino)pyrimidin-4(3H)-one => 5-Amino-6-(5'-phosphoribosylamino)uracil. 2,5-Diamino-6-(5-phospho-D-ribosylamino)pyrimidin-4(3H)-one + H2O <=> 5-Amino-6-(5'-phosphoribosylamino)uracil + Ammonia (R03459, EC 3.5.4.26). Catalysed by diaminohydroxyphosphoribosylaminopyrimidine deaminase / 5-amino-6-(5-phosphoribosylamino)uracil reductase: ribD (J5J86_13030), J5J86_14220.
(3) 5-Amino-6-(5'-phosphoribosylamino)uracil => 5-Amino-6-(5'-phospho-D-ribitylamino)uracil. 5-Amino-6-(5'-phospho-D-ribitylamino)uracil + NADP+ <=> 5-Amino-6-(5'-phosphoribosylamino)uracil + NADPH + H+ (R03458, EC 1.1.1.193). Catalysed by diaminohydroxyphosphoribosylaminopyrimidine deaminase / 5-amino-6-(5-phosphoribosylamino)uracil reductase: ribD, J5J86_14220.
(4) 5-Amino-6-(5'-phospho-D-ribitylamino)uracil => 5-Amino-6-(1-D-ribitylamino)uracil. Reaction R07280. No gene is listed for this step.
(5) New starting compound: D-Ribulose 5-phosphate => L-3,4-Dihydroxybutan-2-one 4-phosphate. D-Ribulose 5-phosphate <=> L-3,4-Dihydroxybutan-2-one 4-phosphate + Formate (R07281, EC 4.1.99.12). Catalysed by 3,4-dihydroxy 2-butanone 4-phosphate synthase / GTP cyclohydrolase II: ribB.
(6) 5-Amino-6-(1-D-ribitylamino)uracil + L-3,4-Dihydroxybutan-2-one 4-phosphate => 6,7-Dimethyl-8-(D-ribityl)lumazine. 5-Amino-6-(1-D-ribitylamino)uracil + L-3,4-Dihydroxybutan-2-one 4-phosphate <=> 6,7-Dimethyl-8-(D-ribityl)lumazine + 2 H2O + Orthophosphate (R04457, EC 2.5.1.78). Catalysed by 6,7-dimethyl-8-ribityllumazine synthase: J5J86_13040.
(7) 6,7-Dimethyl-8-(D-ribityl)lumazine => Riboflavin. 2 6,7-Dimethyl-8-(D-ribityl)lumazine <=> Riboflavin + 5-Amino-6-(1-D-ribitylamino)uracil (R00066, EC 2.5.1.9). Catalysed by riboflavin synthase: J5J86_13035.
(8) Riboflavin => FMN. ATP + Riboflavin <=> ADP + FMN (R00549, EC 2.7.1.26). Catalysed by riboflavin kinase / FMN adenylyltransferase: J5J86_07355.
(9) FMN => FAD. ATP + FMN <=> Diphosphate + FAD (R00161, EC 2.7.7.2). Catalysed by riboflavin kinase / FMN adenylyltransferase: J5J86_07355.

Pimeloyl-ACP biosynthesis, BioC-BioH pathway, malonyl-ACP => pimeloyl-ACP (module M00572, partly present)
(1) Malonyl-[acyl-carrier protein] => Malonyl-[acp] methyl ester. Reaction R09543. No gene is listed for this step.
(2) Malonyl-[acp] methyl ester => 3-Ketoglutaryl-[acp] methyl ester. Malonyl-[acp] methyl ester + Malonyl-[acyl-carrier protein] <=> 3-Ketoglutaryl-[acp] methyl ester + CO2 + Acyl-carrier protein (R10115, EC 2.3.1.179, 2.3.1.41). Catalysed by 3-oxoacyl-[acyl-carrier-protein] synthase I: fabB (J5J86_07545); 3-oxoacyl-[acyl-carrier-protein] synthase II: fabF (J5J86_04380), J5J86_12595, J5J86_12600.
